Path2Models BMID000000141800: Lipopolysaccharide biosynthesis
Organism: Rhodopirellula baltica (strain SH1)
11 reactions and 10 genes.
The model assigns no subsystems; reactions are grouped by the KEGG pathway of their KEGG reaction, so a group may be only a fragment of its pathway. Arrows are two-way because the pipeline did not curate directions.

- (KDO)2-(lauroyl)-lipid IVA + holo-[acyl-carrier protein] <-> a dodecanoyl-[acp] + (KDO)2-lipid IVA in the intracellular. R05146 (EC 2.3.1.-), encoded by RB7285.
- H(+) + CMP + (KDO)2-lipid IVA <-> (KDO)-lipid IVA + CMP-3-deoxy-D-manno-octulosonate in the intracellular. CMP-3-deoxy-D-manno-oct-2-ulosonate:(KDO)-lipid IVA 3-deoxy-D-manno-oct-2-ulosonate transferase (EC 2.4.99.13), encoded by RB11688.
- H(+) + diphosphate(3-) + CMP-3-deoxy-D-manno-octulosonate <-> CTP(3-) + 3-deoxy-D-manno-octulosonate in the intracellular. CTP:3-deoxy-D-manno-octulosonate cytidylyltransferase (EC 2.7.7.38), encoded by RB12690.
- phosphate + 3-deoxy-D-manno-octulosonate <-> 8-phosphonato-3-deoxy-D-manno-oct-2-ulosonate(3-) + H2O in the intracellular. 3-Deoxy-D-manno-octulosonate-8-phosphate 8-phosphohydrolase (EC 3.1.3.45), encoded by RB9821.
- D-arabinose 5-phosphate + H2O + phosphoenolpyruvate <-> 8-phosphonato-3-deoxy-D-manno-oct-2-ulosonate(3-) + phosphate in the intracellular. phosphoenolpyruvate:D-arabinose-5-phosphate C-(1-carboxyvinyl)transferase (phosphate-hydrolysing, 2-carboxy-2-oxoethyl-forming) (EC 2.5.1.55, 4.1.2.16), encoded by RB6563.
- H(+) + (KDO)-lipid IVA + CMP <-> lipid IVA(4-) + CMP-3-deoxy-D-manno-octulosonate in the intracellular. CMP-3-deoxy-D-manno-oct-2-ulosonate:lipid IVA 3-deoxy-D-manno-oct-2-ulosonate transferase (EC 2.4.99.12), encoded by RB11688.
- H(+) + lipid IVA(4-) + ADP <-> lipid A disaccharide + ATP in the intracellular. ATP:2,3,2',3'-tetrakis(3-hydroxytetradecanoyl)-D-glucosaminyl-beta-D-1,6-glucosaminyl-alpha-phosphate 4-O'-phosphotransferase (EC 2.7.1.130), encoded by RB7300.
- H(+) + lipid A disaccharide + UDP <-> UDP-2,3-bis(3-hydroxytetradecanoyl)-D-glucosamine(2-) + lipid X(2-) in the intracellular. UDP-2,3-bis(3-hydroxytetradecanoyl)glucosamine:2,3-bis-(3-hydroxytetradecanoyl)-alpha-D-glucosaminyl-1-phosphate 2,3-bis(3-hydroxytetradecanoyl)-glucosaminyltransferase (EC 2.4.1.182), encoded by RB2725.
- UDP-2,3-bis(3-hydroxytetradecanoyl)-D-glucosamine(2-) + holo-[acyl-carrier protein] <-> (3R)-3-Hydroxytetradecanoyl-[acyl-carrier protein] + UDP-3-O-[(3R)-3-hydroxytetradecanoyl]-D-glucosamine(1-) in the intracellular. (3R)-3-hydroxymyristoyl-[acyl-carrier protein]:UDP-3-O-[(3R)-3-hydroxymyristoyl]-alpha-D-glucosamine N-acetyltransferase (EC 2.3.1.191), encoded by RB10539.
- UDP-3-O-[(3R)-3-hydroxytetradecanoyl]-N-acetyl-alpha-D-glucosamine + holo-[acyl-carrier protein] <-> (3R)-3-Hydroxytetradecanoyl-[acyl-carrier protein] + UDP-N-acetyl-alpha-D-glucosamine(2-) in the intracellular. (R)-3-Hydroxytetradecanoly-[acyl-carrier-protein]:UDP-N-acetyl-glucosamine 3-O-(3-hydroxytetradecanoyl)transferase (EC 2.3.1.129), encoded by RB4936.
- H2O + UDP-3-O-[(3R)-3-hydroxytetradecanoyl]-N-acetyl-alpha-D-glucosamine <-> UDP-3-O-[(3R)-3-hydroxytetradecanoyl]-D-glucosamine(1-) + acetate in the intracellular. UDP-3-O-[(3R)-3-hydroxymyristoyl]-N-acetylglucosamine amidohydrolase (EC 3.5.1.108), encoded by RB4934.

Genes: RB12690, RB9821, RB7300, RB2725, RB7285, RB11688, RB6563, RB10539, RB4934, RB4936